SRR9275141.asm1 (Gibbons-Lab/2021_microbiome_course_data): Citric Acid Cycle
Organism: an organism or community that the file does not name
13 reactions and 16 genes.
The model file names no subsystems; reactions are grouped by the subsystem or pathway that their identifiers have in BiGG, VMH, KEGG or MetaCyc, so a group may be only a fragment of its pathway.

1. FRD, EC 1.3.5.1
   FADH2 + Fumarate → FAD + Succinate  (cytosol)
   Genes: k141_36_98 or (k141_36_98 and k141_36_99)

2. Succinyl-CoA synthetase (ADP-forming), EC 6.2.1.5
   ATP + CoA + Succinate ⇌ ADP + Phosphate + Succinyl-CoA  (cytosol)
   Genes: k141_42_227 and k141_42_228

3. Fumarate reductase
   Fumarate + Menaquinol 8 → Menaquinone 8 + Succinate  (cytosol)
   Genes: k141_26_73 or k141_36_98 or (k141_36_98 and k141_36_99)

4. Fumarate reductase, EC 1.3.99.1
   2-Demethylmenaquinol 8 + Fumarate → 2-Demethylmenaquinone 8 + Succinate  (cytosol)
   Genes: k141_26_73 or k141_36_98 or (k141_36_98 and k141_36_99)

5. Fumarase, EC 4.2.1.2
   Fumarate + H2O ⇌ L-Malate  (cytosol)
   Genes: k141_45_103

6. Malate dehydrogenase, EC 1.1.1.299, 1.1.1.37
   L-Malate + NAD+ ⇌ H+ + NADH + Oxaloacetate  (cytosol)
   Genes: k141_20_12 or k141_7_17

7. Citrate synthase, EC 2.3.3.1, 2.3.3.16, 2.3.3.3
   Acetyl-CoA + H2O + Oxaloacetate → Citrate + CoA + H+  (cytosol)
   Genes: k141_14_30

8. Aconitate hydratase, EC 4.2.1.3
   Citrate ⇌ Isocitrate  (cytosol)
   Genes: k141_26_53 or k141_4_29 or (k141_4_29 and k141_4_30)

9. Aconitase (half-reaction B, Isocitrate hydro-lyase), EC 4.2.1.3
   Cis-Aconitate + H2O ⇌ Isocitrate  (cytosol)
   Genes: k141_26_53 or k141_4_29

10. Isocitrate dehydrogenase (NADP), EC 1.1.1.42
   Isocitrate + NADP+ ⇌ 2-Oxoglutarate + CO2 + NADPH  (cytosol)
   Genes: k141_13_11 or k141_8_54

11. 2-Oxogluterate dehydrogenase, EC 1.2.1.52, 1.2.4.2, 1.8.1.4, 2.3.1.61
   2-Oxoglutarate + CoA + NAD+ → CO2 + NADH + Succinyl-CoA  (cytosol)
   Genes: k141_31_3 or k141_42_99

12. Aconitase (half-reaction A, Citrate hydro-lyase), EC 4.2.1.3
   Citrate ⇌ Cis-Aconitate + H2O  (cytosol)
   Genes: k141_26_53 or k141_4_29

13. Succinate dehydrogenase, EC 1.3.5.1
   FADH2 + Fumarate → FAD + Succinate  (cytosol)
   Genes: k141_36_98 or (k141_36_98 and k141_36_99)

Genes: k141_26_53, k141_4_29, k141_4_30, k141_31_3, k141_42_99, k141_14_30, k141_36_98, k141_36_99, k141_26_73, k141_45_103, k141_13_11, k141_8_54, k141_20_12, k141_7_17, k141_42_227, k141_42_228